One subsystem of Path2Models BMID000000142760, a genome-scale metabolic model of Mycobacterium massiliense str. GO 06: 2 reactions and 1 gene.
The model assigns no subsystems; reactions are grouped by the KEGG pathway of their KEGG reaction, so a group may be only a fragment of its pathway. Arrows are two-way because the pipeline did not curate directions.

reaction | equation | compartment | EC | gene rule | PMID
sterol,NADPH:oxygen oxidoreductase (14-methyl cleaving) | 4 H2O + formate + 3 NADP(+) + 4α-methyl-5α-ergosta-8,14,24(28)-trien-3β-ol ⇌ 2 H(+) + obtusifoliol + 3 dioxygen + 3 NADPH | intracellular | 1.14.13.70 | MYCMA_0649 | -
Lanosterol,NADPH:oxygen oxidoreductase (14-methyl cleaving) | 2 H(+) + 3 dioxygen + lanosterol + 3 NADPH ⇌ 4,4-dimethyl-5alpha-cholesta-8,14,24-trien-3beta-ol + 4 H2O + formate + 3 NADP(+) | intracellular | 1.14.13.70 | MYCMA_0649 | -

Subsystem: Steroid biosynthesis